One subsystem of AGORA2 Escherichia coli DEC9A, a genome-scale metabolic model of Escherichia coli DEC9A, version 2.01: 13 reactions and 15 genes.

reaction | equation | compartment | EC | gene rule | PMID
adenylsuccinate lyase | N6-(1,2-Dicarboxyethyl)-AMP ⇌ AMP + Fumarate | cytosol | 4.3.2.2 | (WP_000423729.1 or BF03_RS18135) or (WP_000423729.1 or BF03_RS18135) | -
adenylosuccinate lyase | (S)-2-[5-Amino-1-(5-phospho-D-ribosyl)imidazole-4-carboxamido]succinate ⇌ 5-Amino-1-(5-Phospho-D-ribosyl)imidazole-4-carboxamide + Fumarate | cytosol | 4.3.2.2 | (WP_000423729.1 or BF03_RS18135) or (BF03_RS18135 or WP_000423729.1) | -
Phosphoribosylaminoimidazolecarboxamide Formyltransferase | 10-Formyltetrahydrofolate + 5-Amino-1-(5-Phospho-D-ribosyl)imidazole-4-carboxamide ⇌ 5-Formamido-1-(5-phospho-D-ribosyl)imidazole-4-carboxamide + 5,6,7,8-Tetrahydrofolate | cytosol | 2.1.2.3 | 868175.3.4932_12.peg | -
IMP Cyclohydrolase | H2O + IMP ⇌ 5-Formamido-1-(5-phospho-D-ribosyl)imidazole-4-carboxamide | cytosol | 2.1.2.3, 3.5.4.10 | 868175.3.4932_12.peg | -
Glutamine Phosphoribosyldiphosphate Amidotransferase | L-glutamine + H2O + 5-Phospho-alpha-D-ribose 1-diphosphate → L-glutamate + Diphosphate + 5-Phospho-beta-D-ribosylamine | cytosol | 2.4.2.14 | 868175.3.2887.peg | -
phosphoribosylglycinamide synthetase | ATP + Glycine + 5-Phospho-beta-D-ribosylamine → ADP + N1-(5-Phospho-D-ribosyl)glycinamide + H+ + phosphate | cytosol | 6.3.4.13 | 868175.3.4931.peg | -
phosphoribosylglycinamide formyltransferase, irreversible | 10-Formyltetrahydrofolate + N1-(5-Phospho-D-ribosyl)glycinamide → N2-Formyl-N1-(5-phospho-D-ribosyl)glycinamide + H+ + 5,6,7,8-Tetrahydrofolate | cytosol | 2.1.2.2 | 868175.3.2263_4.peg or 868175.3.3164_3.peg | -
Phosphoribosylformylglycinamidine Synthase | ATP + N2-Formyl-N1-(5-phospho-D-ribosyl)glycinamide + L-glutamine + H2O → ADP + 2-(Formamido)-N1-(5-phospho-D-ribosyl)acetamidine + L-glutamate + H+ + phosphate | cytosol | 6.3.5.3 | 868175.3.3227_5_6.peg or 868175.3.3227_5_6.peg | -
phosphoribosylaminoimidazole synthase | ATP + 2-(Formamido)-N1-(5-phospho-D-ribosyl)acetamidine → ADP + 5-amino-1-(5-phospho-D-ribosyl)imidazole + 2 H+ + phosphate | cytosol | 6.3.3.1 | 868175.3.3163_8.peg | -
Phosphoribosylaminoimidazole carboxylase | 5-amino-1-(5-phospho-D-ribosyl)imidazole + ATP + Bicarbonate → 5-amino-1-(5-phospho-D-ribosyl)imidazole-4-carboxylate + ADP + H+ + phosphate | cytosol | 4.1.1.21 | 868175.3.645_9.peg or 868175.3.646_22.peg | -
phosphoribosylaminoimidazolesuccinocarboxamide synthase | 5-amino-1-(5-phospho-D-ribosyl)imidazole-4-carboxylate + L-aspartate + ATP → (S)-2-[5-Amino-1-(5-phospho-D-ribosyl)imidazole-4-carboxamido]succinate + ADP + H+ + phosphate | cytosol | 6.3.2.6 | 868175.3.3139_10.peg | -
GAR transformylase-T | ATP + Formate + N1-(5-Phospho-D-ribosyl)glycinamide → ADP + N2-Formyl-N1-(5-phospho-D-ribosyl)glycinamide + H+ + phosphate | cytosol | 2.1.2.- | WP_000173494.1 or BF03_RS14680 | -
Insosine Kinase | ATP + Inosine → ADP + H+ + IMP | cytosol | 2.7.1.73 | BF03_RS22070 | -

Genes: WP_000423729.1, BF03_RS18135, 868175.3.4932_12.peg, 868175.3.645_9.peg, 868175.3.646_22.peg, 868175.3.2263_4.peg, 868175.3.3164_3.peg, WP_000173494.1, BF03_RS14680, 868175.3.2887.peg, BF03_RS22070, 868175.3.4931.peg, 868175.3.3163_8.peg, 868175.3.3139_10.peg, 868175.3.3227_5_6.peg

Subsystem: Purine synthesis